Cardiolipin Biosynthesis CL(20:4(5Z,8Z,11Z,14Z)/14:0/18:1(9Z)/14:0) (SMP0229215)

Organism: Homo sapiens
Category: Metabolite Pathway / Metabolic

Description
Cardiolipin (CL) is an important component of the inner mitochondrial membrane where it constitutes about 20% of the total lipid composition. It is essential for the optimal function of numerous enzymes that are involved in mitochondrial energy metabolism (Wikipedia). Cardiolipin biosynthesis occurs mainly in the mitochondria, but there also exists an alternative synthesis route for CDP-diacylglycerol that takes place in the endoplasmic reticulum. This second route may supplement this pathway. All membrane-localized enzymes are coloured dark green in the image. First, dihydroxyacetone phosphate (or glycerone phosphate) from glycolysis is used by the cytosolic enzyme glycerol-3-phosphate dehydrogenase [NAD(+)] to synthesize sn-glycerol 3-phosphate. Second, the mitochondrial outer membrane enzyme glycerol-3-phosphate acyltransferase esterifies an acyl-group to the sn-1 position of sn-glycerol 3-phosphate to form 1-acyl-sn-glycerol 3-phosphate (lysophosphatidic acid or LPA). Third, the enzyme 1-acyl-sn-glycerol-3-phosphate acyltransferase converts LPA into phosphatidic acid (PA or 1,2-diacyl-sn-glycerol 3-phosphate) by esterifying an acyl-group to the sn-2 position of the glycerol backbone. PA is then transferred to the inner mitochondrial membrane to continue cardiolipin synthesis. Fourth, magnesium-dependent phosphatidate cytidylyltransferase catalyzes the conversion of PA into CDP-diacylglycerol. Fifth, CDP-diacylglycerol--glycerol-3-phosphate 3-phosphatidyltransferase synthesizes phosphatidylglycerophosphate (PGP). Sixth, phosphatidylglycerophosphatase and protein-tyrosine phosphatase dephosphorylates PGP to form phosphatidylglycerol (PG). Last, cardiolipin synthase catalyzes the synthesis of cardiolipin by transferring a phosphatidyl group from a second CDP-diacylglycerol to PG. It requires a divalent metal cation cofactor.

Proteins
Glycerol-3-phosphate dehydrogenase [NAD(+)], cytoplasmic (GPD1, P21695); 1-Acyl-sn-glycerol-3-phosphate acyltransferase epsilon (AGPAT5, Q9NUQ2); Phosphatidate cytidylyltransferase 2 (CDS2, O95674); CDP-diacylglycerol--glycerol-3-phosphate 3-phosphatidyltransferase, mitochondrial (PGS1, Q32NB8); Phosphatidylglycerophosphatase and protein-tyrosine phosphatase 1 (PTPMT1, Q8WUK0); Cardiolipin synthase (CRLS1, Q9UJA2); Glycerol-3-phosphate acyltransferase

Genes in the diagram
GPAM

Metabolites
Arachidonyl-CoA; CDP-DG(18:1(9Z)/14:0); Coenzyme A; Cytidine monophosphate; Cytidine triphosphate; Dihydroxyacetone phosphate; Glycerol 3-phosphate; Hydrogen Ion; LysoPA(20:4(5Z,8Z,11Z,14Z)/0:0); NAD; NADH; PA(20:4(5Z,8Z,11Z,14Z)/14:0); PG(16:0/16:0); Phosphate; Pyrophosphate; Tetradecanoyl-CoA ; Water

Reactions among these elements
1. Dihydroxyacetone phosphate + NADH => Glycerol 3-phosphate + NAD; catalyst: Glycerol-3-phosphate dehydrogenase [NAD(+)], cytoplasmic (GPD1)
2. Arachidonyl-CoA + Glycerol 3-phosphate => Coenzyme A + LysoPA(20:4(5Z,8Z,11Z,14Z)/0:0); catalyst: Glycerol-3-phosphate acyltransferase (GPAM)

References
PMID 16678169, PMID 21173190, PMID 22409430, PMID 16460752, PMID 24549054, PMID 7772607, PMID 14702039, PMID 17974005